A KEGG organism pathway
Organism: Nocardioides sp. S5-5
Genes are placed on KEGG's reference pathway by orthology. The organism may not use every step.
Only part of this genome's gene assignments is listed here.

Reactions
(2S,4S)-4-Hydroxy-2,3,4,5-tetrahydrodipicolinate => 2,3,4,5-Tetrahydrodipicolinate. 2,3,4,5-Tetrahydrodipicolinate + NAD+ + H2O <=> (2S,4S)-4-Hydroxy-2,3,4,5-tetrahydrodipicolinate + NADH + H+ (R04198, EC 1.17.1.8). Catalysed by 4-hydroxy-tetrahydrodipicolinate reductase: dapB (ACUP6Y_14200).
(2S,4S)-4-Hydroxy-2,3,4,5-tetrahydrodipicolinate => 2,3,4,5-Tetrahydrodipicolinate. 2,3,4,5-Tetrahydrodipicolinate + NADP+ + H2O <=> (2S,4S)-4-Hydroxy-2,3,4,5-tetrahydrodipicolinate + NADPH + H+ (R04199, EC 1.17.1.8). Catalysed by 4-hydroxy-tetrahydrodipicolinate reductase: dapB.
2,3,4,5-Tetrahydrodipicolinate => N-Succinyl-2-L-amino-6-oxoheptanedioate. Succinyl-CoA + 2,3,4,5-Tetrahydrodipicolinate + H2O <=> CoA + N-Succinyl-2-L-amino-6-oxoheptanedioate (R04365, EC 2.3.1.117). Catalysed by 2,3,4,5-tetrahydropyridine-2,6-dicarboxylate N-succinyltransferase: dapD (ACUP6Y_15840).

This pathway is Lysine biosynthesis - Nocardioides sp. S5-5.
KEGG pathway nocs00300
Class: Metabolism > Amino acid metabolism
